Gut microbiome atlas model msp_0521: alpha-Linolenic acid metabolism
Organism: [Ruminococcaceae] bacterium CIM:MAG 1403 (metagenomic species pangenome msp_0521)
3 reactions.
The model file names no subsystems; reactions are grouped by the subsystem or pathway that their identifiers have in BiGG, VMH, KEGG or MetaCyc, so a group may be only a fragment of its pathway.

1. rxn07679, EC 4.2.1.17, 4.2.1.74
   H2O + trans-2-Enoyl-OPC8-CoA => 3-Hydroxy-OPC8-CoA  (cytosol)

2. rxn07683, EC 4.2.1.17, 4.2.1.74
   H2O + trans-2-Enoyl-OPC6-CoA => 3-Hydroxy-OPC6-CoA  (cytosol)

3. rxn07687, EC 4.2.1.17, 4.2.1.74
   H2O + trans-2-Enoyl-OPC4-CoA => 3-Hydroxy-OPC4-CoA  (cytosol)